Model Exported from COBRA Toolbox (emilpaulitz/PCM): cytokinin biosynthesis
Organism: an organism or community that the file does not name
4 reactions.

1. 2-isopentenyl-diphosphate:AMP delta2-isopentenyltransferase, EC 2.5.1.27
   Adenosine 5-monophosphate + 2 H+, proton + Dimethylallyl_diphosphate => Diphosphate, Pyrophosphate + N6-Prenyladenosine 5'-phosphate  (chloroplast)

2. isopentenyladenosine-5'-monophosphate,NADPH---hemoprotein reductase:oxygen oxidoreductase (trans-zeatin-riboside-monophosphate-forming), EC 1.14.13.-
   O2, oxygen + H+, proton + [Reduced NADPH---hemoprotein reductase] + N6-Prenyladenosine 5'-phosphate <=> H2O, water + [Oxidized NADPH---hemoprotein reductase] + trans-Zeatin riboside monophosphate  (chloroplast)

3. trans-Zeatin riboside monophosphate dephosphorylation
   H2O, water + trans-Zeatin riboside monophosphate <=> Orthophosphate + 2 H+, proton + trans-Zeatin riboside  (chloroplast)

4. trans-zeatin riboside transporter, precursor for zeatin/cytokininin production
   trans-Zeatin riboside [chloroplast] => trans-Zeatin riboside [cytosol]